Ascorbate and aldarate metabolism in Desulfovibrio vulgaris subsp. vulgaris (strain DP4)
Subsystem of Path2Models BMID000000140251, a genome-scale metabolic model of Desulfovibrio vulgaris subsp. vulgaris (strain DP4). It holds 3 reactions and 5 genes.
The model assigns no subsystems; reactions are grouped by the KEGG pathway of their KEGG reaction, so a group may be only a fragment of its pathway. Arrows are two-way because the pipeline did not curate directions.

1. UDP-glucose:NAD+ 6-oxidoreductase (MNXR24865_i), EC 1.1.1.22
   H2O + UDP-D-glucose(2-) + 2 NAD(+) ⇌ 3 H(+) + 2 NADH(2-) + UDP-alpha-D-glucuronate(3-)  (intracellular)
   Genes: Dvul_1257 or MetaCyc_GHS0_213_MONOMER or MetaCyc_GHS0_1300_MONOMER

2. R03277 (MNXR6097_i), EC 4.1.2.20
   pyruvate + 2-hydroxy-3-oxopropanoate ⇌ 2-dehydro-3-deoxy-D-glucarate(2-)  (intracellular)
   Genes: Dvul_2640 or MetaCyc_GHS0_2709_MONOMER

3. 5-Dehydro-4-deoxy-D-glucarate tartronate-semialdehyde-lyase (MNXR2674_i), EC 4.1.2.20
   pyruvate + 2-hydroxy-3-oxopropanoate ⇌ 5-dehydro-4-deoxy-D-glucarate(2-)  (intracellular)
   Genes: Dvul_2640 or MetaCyc_GHS0_2709_MONOMER

Genes: Dvul_1257, MetaCyc_GHS0_213_MONOMER, MetaCyc_GHS0_1300_MONOMER, Dvul_2640, MetaCyc_GHS0_2709_MONOMER